# Cardiolipin Biosynthesis CL(18:2(9Z,12Z)/20:5(5Z,8Z,11Z,14Z,17Z)/20:3(11Z,14Z,17Z)/18:1(9Z)) (SMP0218415)

Organism: Homo sapiens
Category: Metabolic

## Summary
Cardiolipin (CL) is an important component of the inner mitochondrial membrane where it constitutes about 20% of the total lipid composition. It is essential for the optimal function of numerous enzymes that are involved in mitochondrial energy metabolism (Wikipedia). Cardiolipin biosynthesis occurs mainly in the mitochondria, but there also exists an alternative synthesis route for CDP-diacylglycerol that takes place in the endoplasmic reticulum. This second route may supplement this pathway. All membrane-localized enzymes are coloured dark green in the image. First, dihydroxyacetone phosphate (or glycerone phosphate) from glycolysis is used by the cytosolic enzyme glycerol-3-phosphate dehydrogenase [NAD(+)] to synthesize sn-glycerol 3-phosphate. Second, the mitochondrial outer membrane enzyme glycerol-3-phosphate acyltransferase esterifies an acyl-group to the sn-1 position of sn-glycerol 3-phosphate to form 1-acyl-sn-glycerol 3-phosphate (lysophosphatidic acid or LPA). Third, the enzyme 1-acyl-sn-glycerol-3-phosphate acyltransferase converts LPA into phosphatidic acid (PA or 1,2-diacyl-sn-glycerol 3-phosphate) by esterifying an acyl-group to the sn-2 position of the glycerol backbone. PA is then transferred to the inner mitochondrial membrane to continue cardiolipin synthesis. Fourth, magnesium-dependent phosphatidate cytidylyltransferase catalyzes the conversion of PA into CDP-diacylglycerol. Fifth, CDP-diacylglycerol--glycerol-3-phosphate 3-phosphatidyltransferase synthesizes phosphatidylglycerophosphate (PGP). Sixth, phosphatidylglycerophosphatase and protein-tyrosine phosphatase dephosphorylates PGP to form phosphatidylglycerol (PG). Last, cardiolipin synthase catalyzes the synthesis of cardiolipin by transferring a phosphatidyl group from a second CDP-diacylglycerol to PG. It requires a divalent metal cation cofactor.

## References
PMID 16678169, PMID 21173190, PMID 22409430, PMID 16460752, PMID 24549054, PMID 7772607, PMID 14702039, PMID 17974005